Gut microbiome atlas model msp_1164: D-Glutamine and D-glutamate metabolism
Organism: [Faecalibacterium] sp. CAG:1138 (metagenomic species pangenome msp_1164)
3 reactions.
The model file names no subsystems; reactions are grouped by the subsystem or pathway that their identifiers have in BiGG, VMH, KEGG or MetaCyc, so a group may be only a fragment of its pathway.

- L-Glutamate ⇌ D-Glutamate in the cytosol. L-Glutamate racemase (EC 5.1.1.3), no gene assigned.
- ATP + D-Glutamate + UDP-N-acetylmuramoyl-L-alanine → ADP + Phosphate + H+ + UDP-N-acetylmuramoyl-L-alanyl-D-glutamate in the cytosol. UDP-N-acetylmuramoyl-L-alanine:D-glutamate ligase(ADP-forming) (EC 6.3.2.9), no gene assigned.
- ATP + L-Alanine + UDP-MurNAc → ADP + Phosphate + H+ + UDP-N-acetylmuramoyl-L-alanine in the cytosol. UDP-N-acetylmuramate:L-alanine ligase (ADP-forming) (EC 6.3.2.8), no gene assigned.